Phenylalanine, tyrosine and tryptophan biosynthesis in Clostridium botulinum (strain Hall / ATCC 3502 / NCTC 13319 / Type A)
Subsystem of Path2Models BMID000000140359, a genome-scale metabolic model of Clostridium botulinum (strain Hall / ATCC 3502 / NCTC 13319 / Type A). It holds 17 reactions and 28 genes.
The model assigns no subsystems; reactions are grouped by the KEGG pathway of their KEGG reaction, so a group may be only a fragment of its pathway. Arrows are two-way because the pipeline did not curate directions.

- 2-oxoglutarate + L-tyrosine zwitterion <-> 3-(4-hydroxyphenyl)pyruvate + L-glutamate in the intracellular. L-tyrosine:2-oxoglutarate aminotransferase (EC 2.6.1.1, 2.6.1.5, 2.6.1.57, 2.6.1.9), encoded by CLC_1067 or CLC_1746 or CLC_2245 or CLC_1602.
- H(+) + H2O + dioxygen + L-tyrosine zwitterion <-> H(+) + NH4(+) + 3-(4-hydroxyphenyl)pyruvate + hydrogen peroxide in the intracellular. L-Tyrosine:oxygen oxidoreductase (deaminating) (EC 1.4.3.2), encoded by CLC_1067 or CLC_1602 or CLC_1746 or CLC_2245.
- pyruvate + L-tyrosine zwitterion <-> 3-(4-hydroxyphenyl)pyruvate + L-alanine zwitterion in the intracellular. L-tyrosine:pyruvate aminotransferase (EC 2.6.1.58), encoded by CLC_1067 or CLC_1602 or CLC_1746 or CLC_2245.
- pyruvate + L-phenylalanine <-> keto-phenylpyruvate + L-alanine zwitterion in the intracellular. L-phenylalanine:pyruvate aminotransferase (EC 2.6.1.58), encoded by CLC_1067 or CLC_1602 or CLC_1746 or CLC_2245.
- 2-oxoglutarate + L-phenylalanine <-> keto-phenylpyruvate + L-glutamate in the intracellular. L-Phenylalanine:2-oxoglutarate aminotransferase (EC 2.6.1.1, 2.6.1.24, 2.6.1.42, 2.6.1.5, 2.6.1.57, 2.6.1.58, 2.6.1.60, 2.6.1.7, 2.6.1.9), encoded by CLC_1602 or CLC_1067 or CLC_1746 or CLC_2245 or MetaCyc_GIWX_1037_MONOMER or MetaCyc_GIWX_1096_MONOMER or MetaCyc_GIWX_1714_MONOMER or MetaCyc_GIWX_1929_MONOMER or MetaCyc_GIWX_2211_MONOMER.
- H2O + NAD(+) + L-phenylalanine <-> H(+) + NADH(2-) + NH4(+) + keto-phenylpyruvate in the intracellular. L-phenylalanine:NAD+ oxidoreductase (deaminating) (EC 1.4.1.20, 1.4.1.9), encoded by CLC_1067 or CLC_1602 or CLC_1746 or CLC_2245.
- H(+) + NADH(2-) + 3-Dehydroshikimate <-> shikimate + NAD(+) in the intracellular. shikimate:NAD+ 3-oxidoreductase (EC 1.1.1.-, 1.1.1.25, 1.1.1.282), encoded by CLC_2398.
- H(+) + 3-phosphoshikimate + ADP <-> ATP + shikimate in the intracellular. ATP:shikimate 3-phosphotransferase (EC 2.7.1.71), encoded by CLC_1843 or MetaCyc_GIWX_1811_MONOMER.
- H(+) + NADPH + 3-Dehydroshikimate <-> NADP(+) + shikimate in the intracellular. Shikimate:NADP+ 3-oxidoreductase (EC 1.1.1.25, 1.1.1.282), encoded by CLC_2398 or MetaCyc_GIWX_2361_MONOMER.
- 3-Dehydroshikimate + pyrroloquinoline quinol(3-) <-> pyrroloquinoline quinone + shikimate in the intracellular. Shikimate:pyrroloquinoline-quinone 3-oxidoreductase (EC 1.1.5.8, 1.1.99.25), encoded by CLC_2398.
- H2O + dioxygen + L-phenylalanine <-> NH4(+) + keto-phenylpyruvate + hydrogen peroxide in the intracellular. L-Phenylalanine:oxygen oxidoreductase (deaminating) (EC 1.4.3.2), encoded by CLC_1067 or CLC_1602 or CLC_1746 or CLC_2245.
- H2O + D-erythrose 4-phosphate(2-) + phosphoenolpyruvate <-> 7-phospho-2-dehydro-3-deoxy-D-arabino-heptonate + phosphate in the intracellular. Phosphoenolpyruvate:D-erythrose-4-phosphate C-(1-carboxyvinyl)transferase (phosphate hydrolysing, 2-carboxy-2-oxoethyl-forming) (EC 2.5.1.54, 4.1.2.15), encoded by CLC_1509 or MetaCyc_GIWX_1478_MONOMER.
- (-)-3-dehydroquinate + phosphate <-> 7-phospho-2-dehydro-3-deoxy-D-arabino-heptonate in the intracellular. 2-Dehydro-3-deoxy-D-arabino-heptonate 7-phosphate phosphate-lyase (cyclyzing) (EC 4.2.3.4, 4.6.1.3), encoded by CLC_1507 or CLC_2089 or MetaCyc_GIWX_2057_MONOMER or MetaCyc_GIWX_1476_MONOMER.
- chorismate(2-) + phosphate <-> 5-O-(1-carboxylatovinyl)-3-phosphonatoshikimate in the intracellular. 5-O-(1-Carboxyvinyl)-3-phosphoshikimate phosphate-lyase (chorismate-forming) (EC 4.2.3.5), encoded by CLC_2912 or MetaCyc_GIWX_2876_MONOMER.
- 3-phosphoshikimate + phosphoenolpyruvate <-> 5-O-(1-carboxylatovinyl)-3-phosphonatoshikimate + phosphate in the intracellular. Phosphoenolpyruvate:3-phosphoshikimate 5-O-(1-carboxyvinyl)-transferase (EC 2.5.1.19), encoded by CLC_1510 or MetaCyc_GIWX_1479_MONOMER.
- chorismate(2-) <-> prephenate in the intracellular. Chorismate pyruvatemutase (EC 5.4.99.5), encoded by CLC_1751 or CLC_2906 or MetaCyc_GIWX_1719_MONOMER.
- H2O + 3-Dehydroshikimate <-> (-)-3-dehydroquinate in the intracellular. 3-Dehydroquinate hydro-lyase (EC 4.2.1.10), encoded by CLC_1842 or MetaCyc_GIWX_1810_MONOMER.